1310.8 (emmamglass/PATHGENN): Exchange and demand reactions
Organism: Streptococcus sobrinus
52 reactions.

Boundary reactions, extracellular, both ways: Tetrathionate; L-Histidine; Nicotinamide; L-Proline; K+; Thiamin; Fe2+; Phosphate; L-Phenylalanine; Nitrate; L-Leucine; Na+; Deoxyuridine; BIOT; Cl-; L-Methionine; PAN; L-Tryptophan; Mn2+; Trithionate; Riboflavin; Co2+; Ca2+; Folate; Sulfate; Mg; Thyminose; Deoxyinosine; L-Tyrosine; L-Valine; Pyridoxol; Sulfite; H+; D-glucose-6-phosphate; Menaquinol 8; Nitrite; H2O; methymenaquinol 7; L-Alanine; L-Arginine; L-Asparagine; L-Aspartate; L-Cysteine; L-Glutamine; L-Glutamate; Glycine; L-Isoleucine; L-Lysine; L-Serine; L-Threonine; D-Glucose.

Boundary reactions, cytosol, leaves the system: Biomass.